Path2Models BMID000000142341: Synthesis and degradation of ketone bodies
Organism: Escherichia coli OR:K5:H- (strain ABU 83972)
1 reaction and 2 genes.
The model assigns no subsystems; reactions are grouped by the KEGG pathway of their KEGG reaction, so a group may be only a fragment of its pathway. Arrows are two-way because the pipeline did not curate directions.

1. Acetyl-CoA:acetyl-CoA C-acetyltransferase (MNXR341_i), EC 2.3.1.16, 2.3.1.9
   CoA + acetoacetyl-CoA(4-) ⇌ 2 acetyl-CoA(4-)  (intracellular)
   Genes: ECABU_c25600 or ECABU_c31430

Genes: ECABU_c25600, ECABU_c31430